One subsystem of new_model_v2 (LewisLabUCSD/celegans_reconciliation), a genome-scale metabolic model of an organism or community that the file does not name: 22 reactions and 35 genes.

1. Methylmalonyl-CoA epimerase
   (R)-methylmalonyl-CoA ⇌ (S)-methylmalonyl-CoA  (mitochondrion)
   Genes: D2030.5

2. (R)-Methylmalonyl-CoA CoA-carbonylmutase
   (R)-methylmalonyl-CoA ⇌ Succinyl-CoA  (mitochondrion)
   Genes: ZK1058.1

3. L-Leucine:2-oxoglutarate aminotransferase
   2-Oxoglutarate + L-Leucine ⇌ L-Glutamate + 4-Methyl-2-oxopentanoate  (mitochondrion)
   Genes: K02A4.1 or Y44A6D.5

4. 2-oxoisovalerate dehydrogenase (acylating; 4-methyl-2-oxopentaoate), mitochondrial
   CoA + NAD+ + 4-Methyl-2-oxopentanoate → CO2 + NADH + Isovaleryl-CoA  (mitochondrion)
   Genes: ((Y39E4A.3 or Y43F4A.4) and F27D4.5) and LLC1.3 and ZK669.4

5. 3-Methylbutanoyl-CoA:(acceptor) 2,3-oxidoreductase
   Isovaleryl-CoA + Electron transfer flavoprotein oxidized → 3-Methylbut-2-enoyl-CoA + Electron transfer flavoprotein reduced  (mitochondrion)
   Genes: C02B10.1

6. 3-Methylcrotonoyl-CoA:carbon-dioxide ligase (ADP-forming)
   ATP + Bicarbonate + 3-Methylbut-2-enoyl-CoA → H+ + ADP + Phosphate + 3-Methylglutaconyl-CoA  (mitochondrion)
   Genes: F32B6.2

7. (S)-3-Hydroxy-3-methylglutaryl-CoA hydro-lyase (trans-3-methylglutaconyl-CoA-forming)
   H2O + 3-Methylglutaconyl-CoA ⇌ Hydroxymethylglutaryl-CoA  (mitochondrion)
   Genes: F56B3.5

8. 2-methylpropanoyl-CoA:(acceptor) 2,3-oxidoreductase
   Isobutyryl-CoA + Electron transfer flavoprotein oxidized ⇌ Electron transfer flavoprotein reduced + 2-Methylprop-2-enoyl-CoA  (mitochondrion)
   Genes: (C55B7.4 or C17C3.12 or K06A5.6) or F28A10.6

9. (S)-3-Hydroxyisobutyryl-CoA hydro-lyase
   H2O + 2-Methylprop-2-enoyl-CoA ⇌ (S)-3-Hydroxyisobutyryl-CoA  (mitochondrion)
   Genes: (T05G5.6 or Y105E8A.4) or (T08B2.7 or ech-1) or F43H9.1

10. (S)-3-Hydroxyisobutyryl-CoA hydrolase
   H2O + (S)-3-Hydroxyisobutyryl-CoA → CoA + H+ + 3-Hydroxy-2-methylpropanoate  (mitochondrion)
   Genes: F09F7.4

11. 3-Hydroxy-2-methylpropanoate:NAD+ oxidoreductase
   NAD+ + 3-Hydroxy-2-methylpropanoate ⇌ NADH + H+ + 2-Methyl-3-oxopropanoate  (mitochondrion)
   Genes: B0250.5 or (B0272.3 or F54C8.1 or F01G10.2 or F01G10.3 or R09B5.6)

12. L-3-amino-isobutanoate:2-oxoglutarate aminotransferase
   L-Glutamate + 2-Methyl-3-oxopropanoate ⇌ 2-Oxoglutarate + L-3-Amino-isobutanoate  (mitochondrion)
   Genes: K04D7.3

13. L-Valine:2-oxoglutarate aminotransferase
   2-Oxoglutarate + L-Valine ⇌ L-Glutamate + 3-Methyl-2-oxobutanoate  (mitochondrion)
   Genes: K02A4.1 or Y44A6D.5

14. 2-oxoisovalerate dehydrogenase (acylating; 3-methyl-2-oxobutanoate), mitochondrial
   CoA + NAD+ + 3-Methyl-2-oxobutanoate → CO2 + NADH + Isobutyryl-CoA  (mitochondrion)
   Genes: ((Y39E4A.3 or Y43F4A.4) and F27D4.5) and LLC1.3 and ZK669.4

15. L-Isoleucine:2-oxoglutarate aminotransferase
   2-Oxoglutarate + L-Isoleucine ⇌ L-Glutamate + (S)-3-Methyl-2-oxopentanoate  (mitochondrion)
   Genes: K02A4.1 or Y44A6D.5

16. 2-oxoisovalerate dehydrogenase (acylating; 3-methyl-2-oxopentanoate), mitochondrial
   CoA + NAD+ + (S)-3-Methyl-2-oxopentanoate → CO2 + NADH + 2-Methylbutanoyl-CoA  (mitochondrion)
   Genes: ((Y39E4A.3 or Y43F4A.4) and F27D4.5) and LLC1.3 and ZK669.4

17. (S)-2-methylbutanoyl-CoA:acceptor 2,3-oxidoreductase
   2-Methylbutanoyl-CoA + Electron transfer flavoprotein oxidized ⇌ Electron transfer flavoprotein reduced + tiglyl-CoA  (mitochondrion)
   Genes: C55B7.4 or C17C3.12 or K06A5.6

18. (2S,3S)-3-Hydroxy-2-methylbutanoyl-CoA hydro-liase
   H2O + tiglyl-CoA ⇌ (S)-3-Hydroxy-2-methylbutyryl-CoA  (mitochondrion)
   Genes: (T05G5.6 or Y105E8A.4) or (T08B2.7 or ech-1) or F43H9.1

19. (2S,3S)-3-hydroxy-2-methylbutanoyl-CoA:NAD+ oxidoreductase
   NAD+ + (S)-3-Hydroxy-2-methylbutyryl-CoA ⇌ NADH + H+ + 2-Methyl-3-acetoacetyl-CoA  (mitochondrion)
   Genes: F01G4.2 or (B0272.3 or F54C8.1 or F01G10.2 or F01G10.3 or R09B5.6)

20. acetyl-CoA:propanoyl-CoA 2-C-acetyltransferase
   CoA + 2-Methyl-3-acetoacetyl-CoA ⇌ Acetyl-CoA + Propanoyl-CoA  (mitochondrion)
   Genes: B0303.3 or F53A2.7

21. Propanoyl-CoA:carbon-dioxide ligase (ADP-forming)
   ATP + Bicarbonate + Propanoyl-CoA → H+ + ADP + Phosphate + (S)-methylmalonyl-CoA  (mitochondrion)
   Genes: F27D9.5 and F52E4.1

22. (S)-Methylmalonate semialdehyde:NAD+ oxidoreductase (CoA-propanoylating)
   CoA + NAD+ + 2-Methyl-3-oxopropanoate → CO2 + NADH + Propanoyl-CoA  (mitochondrion)
   Genes: F13D12.4

Subsystem: Valine, leucine and isoleucine degradation